A KEGG organism pathway
Organism: Neisseria wadsworthii (Prokaryotes > Bacteria > Betaproteobacteria > Neisseria) (part 1 of 2)
The steps and any description are KEGG's general ones. This genome's genes are matched to them by orthology.

Reaction sequence 1:
1) Catechol <=> 2-Hydroxymuconate semialdehyde. Catechol + Oxygen <=> 2-Hydroxymuconate semialdehyde (R00816, EC 1.13.11.2). Catalysed by catechol 2,3-dioxygenase: H3L96_04755.
2) 2-Hydroxymuconate semialdehyde <=> 2-Hydroxymuconate. 2-Hydroxymuconate semialdehyde + NAD+ + H2O <=> 2-Hydroxymuconate + NADH + H+ (R02762, EC 1.2.1.85). Catalysed by aminomuconate-semialdehyde/2-hydroxymuconate-6-semialdehyde dehydrogenase: H3L96_04750.
3) 2-Hydroxymuconate <=> gamma-Oxalocrotonate (R03966, EC 5.3.2.6). Catalysed by 4-oxalocrotonate tautomerase: H3L96_04765.
4) gamma-Oxalocrotonate <=> 2-Hydroxy-2,4-pentadienoate. gamma-Oxalocrotonate <=> 2-Hydroxy-2,4-pentadienoate + CO2 (R02602, EC 4.1.1.77). Catalysed by 2-oxo-3-hexenedioate decarboxylase: dmpH (H3L96_04770).
5) 2-Hydroxy-2,4-pentadienoate <=> 4-Hydroxy-2-oxopentanoate. 2-Hydroxy-2,4-pentadienoate + H2O <=> 4-Hydroxy-2-oxopentanoate (R02601, EC 4.2.1.80). Catalysed by 2-oxopent-4-enoate/cis-2-oxohex-4-enoate hydratase: dmpE (H3L96_04745).
6) 4-Hydroxy-2-oxopentanoate <=> Pyruvate + Acetaldehyde. Acetaldehyde + Pyruvate <=> 4-Hydroxy-2-oxopentanoate (R00750, EC 4.1.3.39). Catalysed by 4-hydroxy-2-oxovalerate/4-hydroxy-2-oxohexanoate aldolase: dmpG (H3L96_04775).
7) Acetaldehyde <=> Acetyl-CoA. Acetaldehyde + CoA + NAD+ <=> Acetyl-CoA + NADH + H+ (R00228, EC 1.2.1.10). Catalysed by acetaldehyde/propanal dehydrogenase: H3L96_04780.
8) New starting compound: 4-Methylcatechol <=> 2-Hydroxy-5-methyl-cis,cis-muconic semialdehyde. 4-Methylcatechol + Oxygen <=> 2-Hydroxy-5-methyl-cis,cis-muconic semialdehyde (R05295, EC 1.13.11.2). Catalysed by catechol 2,3-dioxygenase: H3L96_04755.
9) 2-Hydroxy-5-methyl-cis,cis-muconic semialdehyde <=> 2-Hydroxy-5-methyl-cis,cis-muconate. 2-Hydroxy-5-methyl-cis,cis-muconic semialdehyde + NAD+ + H2O <=> 2-Hydroxy-5-methyl-cis,cis-muconate + NADH + H+ (R05353, EC 1.2.1.85). Catalysed by aminomuconate-semialdehyde/2-hydroxymuconate-6-semialdehyde dehydrogenase: H3L96_04750.
10) 2-Hydroxy-5-methyl-cis,cis-muconate <=> 2-Oxo-5-methyl-cis-muconate (R05389, EC 5.3.2.6). Catalysed by 4-oxalocrotonate tautomerase: H3L96_04765.
11) 2-Oxo-5-methyl-cis-muconate <=> 2-Hydroxy-cis-hex-2,4-dienoate. 2-Oxo-5-methyl-cis-muconate <=> 2-Hydroxy-cis-hex-2,4-dienoate + CO2 (R05374, EC 4.1.1.77). Catalysed by 2-oxo-3-hexenedioate decarboxylase: dmpH.
12) 2-Hydroxy-cis-hex-2,4-dienoate <=> 4-Hydroxy-2-oxohexanoic acid. 2-Hydroxy-cis-hex-2,4-dienoate + H2O <=> 4-Hydroxy-2-oxohexanoic acid (R05864, EC 4.2.1.132). Catalysed by 2-oxopent-4-enoate/cis-2-oxohex-4-enoate hydratase: dmpE.
13) 4-Hydroxy-2-oxohexanoic acid <=> Pyruvate + Propanal. Propanal + Pyruvate <=> 4-Hydroxy-2-oxohexanoic acid (R05298, EC 4.1.3.43). Catalysed by 4-hydroxy-2-oxovalerate/4-hydroxy-2-oxohexanoate aldolase: dmpG.
14) Propanal <=> Propanoyl-CoA. Propanal + NAD+ + CoA <=> Propanoyl-CoA + NADH + H+ (R09097, EC 1.2.1.87). Catalysed by acetaldehyde/propanal dehydrogenase: H3L96_04780.

Reaction sequence 2:
1) beta-D-Glucose 6-phosphate <=> D-Glucono-1,5-lactone 6-phosphate. beta-D-Glucose 6-phosphate + NADP+ <=> D-Glucono-1,5-lactone 6-phosphate + NADPH + H+ (R02736, EC 1.1.1.363, 1.1.1.49). Catalysed by glucose-6-phosphate 1-dehydrogenase: zwf (H3L96_05820). Alternatively: beta-D-Glucose 6-phosphate + NAD+ <=> D-Glucono-1,5-lactone 6-phosphate + NADH + H+ (R10907, EC 1.1.1.363). Catalysed by glucose-6-phosphate 1-dehydrogenase: zwf.
2) D-Glucono-1,5-lactone 6-phosphate <=> 6-Phospho-D-gluconate. D-Glucono-1,5-lactone 6-phosphate + H2O <=> 6-Phospho-D-gluconate (R02035, EC 3.1.1.31). Catalysed by 6-phosphogluconolactonase: pgl (H3L96_05825).
3) 6-Phospho-D-gluconate <=> D-Ribulose 5-phosphate. 6-Phospho-D-gluconate + NADP+ <=> D-Ribulose 5-phosphate + CO2 + NADPH + H+ (R01528, EC 1.1.1.44). Catalysed by 6-phosphogluconate dehydrogenase: gnd (H3L96_03740). Alternatively: 6-Phospho-D-gluconate + NAD+ <=> D-Ribulose 5-phosphate + CO2 + NADH + H+ (R10221, EC 1.1.1.343). Catalysed by 6-phosphogluconate dehydrogenase: gnd.
4) D-Ribulose 5-phosphate <=> D-Xylulose 5-phosphate (R01529, EC 5.1.3.1). Catalysed by ribulose-phosphate 3-epimerase: rpe (H3L96_09025).
5) From the product of step 3: D-Ribulose 5-phosphate <=> D-Ribose 5-phosphate. D-Ribose 5-phosphate <=> D-Ribulose 5-phosphate (R01056, EC 5.3.1.6). Catalysed by ribose 5-phosphate isomerase A: rpiA (H3L96_11900).
6) D-Ribose 5-phosphate + D-Xylulose 5-phosphate <=> Sedoheptulose 7-phosphate + D-Glyceraldehyde 3-phosphate. Sedoheptulose 7-phosphate + D-Glyceraldehyde 3-phosphate <=> D-Ribose 5-phosphate + D-Xylulose 5-phosphate (R01641, EC 2.2.1.1). Catalysed by transketolase: tkt (H3L96_08815).
7) Sedoheptulose 7-phosphate + D-Glyceraldehyde 3-phosphate <=> D-Erythrose 4-phosphate + D-Fructose 6-phosphate (R08575, EC 2.2.1.2). Catalysed by transaldolase: tal (H3L96_01045).
8) D-Erythrose 4-phosphate + D-Xylulose 5-phosphate <=> D-Fructose 6-phosphate + D-Glyceraldehyde 3-phosphate. D-Fructose 6-phosphate + D-Glyceraldehyde 3-phosphate <=> D-Erythrose 4-phosphate + D-Xylulose 5-phosphate (R01067, EC 2.2.1.1). Catalysed by transketolase: tkt.
9) D-Fructose 6-phosphate <=> alpha-D-Glucose 6-phosphate. alpha-D-Glucose 6-phosphate <=> D-Fructose 6-phosphate (R13199, EC 5.3.1.9). Catalysed by glucose-6-phosphate isomerase: pgi (H3L96_04645).
10) alpha-D-Glucose 6-phosphate <=> beta-D-Glucose 6-phosphate (R02739, EC 5.3.1.9). Catalysed by glucose-6-phosphate isomerase: pgi.

Reaction sequence 3:
1) Oxaloacetate + Propanoyl-CoA <=> 2-Methylcitrate. 2-Methylcitrate + CoA <=> Propanoyl-CoA + Oxaloacetate + H2O (R00931, EC 2.3.3.5). Catalysed by 2-methylcitrate synthase: prpC (H3L96_03355).
2) 2-Methylcitrate <=> 2-Methyl-trans-aconitate. 2-Methylcitrate <=> 2-Methyl-trans-aconitate + H2O (R11263, EC 4.2.1.117). Catalysed by 2-methylcitrate dehydratase (2-methyl-trans-aconitate forming): acnD (H3L96_03345).
3) 2-Methyl-trans-aconitate <=> (Z)-But-2-ene-1,2,3-tricarboxylate (R11264, EC 5.3.3.-). Catalysed by 2-methylaconitate isomerase: prpF (H3L96_03395).
4) (Z)-But-2-ene-1,2,3-tricarboxylate <=> (2S,3R)-3-Hydroxybutane-1,2,3-tricarboxylate. (2S,3R)-3-Hydroxybutane-1,2,3-tricarboxylate <=> (Z)-But-2-ene-1,2,3-tricarboxylate + H2O (R04425, EC 4.2.1.99). Catalysed by aconitate hydratase 2 / 2-methylisocitrate dehydratase: acnB (H3L96_10415).
5) (2S,3R)-3-Hydroxybutane-1,2,3-tricarboxylate <=> Succinate. (2S,3R)-3-Hydroxybutane-1,2,3-tricarboxylate <=> Pyruvate + Succinate (R00409, EC 4.1.3.30). Catalysed by isocitrate/methylisocitrate lyase: H3L96_01000; methylisocitrate lyase: prpB (H3L96_03360).
6) Succinate <=> Fumarate. Quinone + Succinate <=> Hydroquinone + Fumarate (R02164, EC 1.3.5.1). Catalysed by succinate dehydrogenase flavoprotein subunit: sdhA (H3L96_10805); succinate dehydrogenase iron-sulfur subunit: H3L96_10810; succinate dehydrogenase cytochrome b subunit: sdhC (H3L96_10795); succinate dehydrogenase membrane anchor subunit: sdhD (H3L96_10800).
7) Fumarate <=> (S)-Malate. (S)-Malate <=> Fumarate + H2O (R01082, EC 4.2.1.2). Catalysed by fumarate hydratase, class I: H3L96_10980.
8) (S)-Malate <=> Oxaloacetate. (S)-Malate + NAD+ <=> Oxaloacetate + NADH + H+ (R00342, EC 1.1.1.37). Catalysed by malate dehydrogenase: H3L96_10790.

Reaction sequence 4:
1) beta-D-Glucose 6-phosphate <=> D-Glucono-1,5-lactone 6-phosphate. Reaction R02736 (zwf), as in step 1 of reaction sequence 2.
2) D-Glucono-1,5-lactone 6-phosphate <=> 6-Phospho-D-gluconate. Reaction R02035 (pgl), as in step 2 of reaction sequence 2.
3) 6-Phospho-D-gluconate <=> 2-Dehydro-3-deoxy-6-phospho-D-gluconate. 6-Phospho-D-gluconate <=> 2-Dehydro-3-deoxy-6-phospho-D-gluconate + H2O (R02036, EC 4.2.1.12). Catalysed by phosphogluconate dehydratase: edd (H3L96_05815).
4) 2-Dehydro-3-deoxy-6-phospho-D-gluconate <=> D-Glyceraldehyde 3-phosphate + Pyruvate (R05605, EC 4.1.2.14). Catalysed by 2-dehydro-3-deoxyphosphogluconate aldolase / (4S)-4-hydroxy-2-oxoglutarate aldolase: H3L96_05810.

Reaction sequence 5:
1) Benzene <=> Phenol. Benzene + Oxygen + NADH + H+ <=> Phenol + NAD+ + H2O (R10042, EC 1.14.13.244). Catalysed by phenol/toluene 2-monooxygenase (NADH) P3/A3: H3L96_04795; phenol/toluene 2-monooxygenase (NADH) P1/A1: H3L96_04805; phenol/toluene 2-monooxygenase (NADH) P2/A2: H3L96_04800; phenol/toluene 2-monooxygenase (NADH) P4/A4: H3L96_04790; phenol/toluene 2-monooxygenase (NADH) P5/A5: H3L96_04785; phenol/toluene 2-monooxygenase (NADH) P0/A0: H3L96_04810.
2) Phenol <=> Catechol. Phenol + Oxygen + NADH + H+ <=> Catechol + NAD+ + H2O (R10043, EC 1.14.13.244). Catalysed by phenol/toluene 2-monooxygenase (NADH) P3/A3: H3L96_04795; phenol/toluene 2-monooxygenase (NADH) P1/A1: H3L96_04805; phenol/toluene 2-monooxygenase (NADH) P2/A2: H3L96_04800; phenol/toluene 2-monooxygenase (NADH) P4/A4: H3L96_04790; phenol/toluene 2-monooxygenase (NADH) P5/A5: H3L96_04785; phenol/toluene 2-monooxygenase (NADH) P0/A0: H3L96_04810.

Reaction sequence 6:
1) Acetyl-CoA <=> Acetyl phosphate. Acetyl-CoA + Orthophosphate <=> CoA + Acetyl phosphate (R00230, EC 2.3.1.8). Catalysed by phosphate acetyltransferase: pta (H3L96_08525).
2) Acetyl phosphate <=> Acetate. ATP + Acetate <=> ADP + Acetyl phosphate (R00315, EC 2.7.2.1). Catalysed by acetate kinase: H3L96_10585, H3L96_11430.

Reaction sequence 7 (genes listed for only part of it):
1) CO2 + D-Ribulose 1,5-bisphosphate <=> 3-Phospho-D-glycerate. Reaction R00024. No gene is listed for this step.
2) 3-Phospho-D-glycerate <=> 3-Phospho-D-glyceroyl phosphate. ATP + 3-Phospho-D-glycerate <=> ADP + 3-Phospho-D-glyceroyl phosphate (R01512, EC 2.7.2.3). Catalysed by phosphoglycerate kinase: H3L96_02550.
3) 3-Phospho-D-glyceroyl phosphate <=> D-Glyceraldehyde 3-phosphate. D-Glyceraldehyde 3-phosphate + Orthophosphate + NAD+ <=> 3-Phospho-D-glyceroyl phosphate + NADH + H+ (R01061, EC 1.2.1.12). Catalysed by glyceraldehyde 3-phosphate dehydrogenase (phosphorylating): gap (H3L96_03055), gap (H3L96_06370).
4) D-Glyceraldehyde 3-phosphate <=> Glycerone phosphate (R01015, EC 5.3.1.1). Catalysed by triosephosphate isomerase (TIM): H3L96_00670.
5) D-Glyceraldehyde 3-phosphate + Glycerone phosphate <=> D-Fructose 1,6-bisphosphate. D-Fructose 1,6-bisphosphate <=> Glycerone phosphate + D-Glyceraldehyde 3-phosphate (R01068, EC 4.1.2.13). Catalysed by fructose-bisphosphate aldolase, class II: H3L96_02085.
6) D-Fructose 1,6-bisphosphate <=> D-Fructose 6-phosphate. D-Fructose 1,6-bisphosphate + H2O <=> D-Fructose 6-phosphate + Orthophosphate (R00762, EC 3.1.3.11). Catalysed by fructose-1,6-bisphosphatase I: H3L96_09075.
7) D-Fructose 6-phosphate + D-Glyceraldehyde 3-phosphate <=> D-Erythrose 4-phosphate + D-Xylulose 5-phosphate. Reaction R01067 (tkt), as in step 8 of reaction sequence 2.
8) D-Erythrose 4-phosphate + Glycerone phosphate <=> Sedoheptulose 1,7-bisphosphate. Sedoheptulose 1,7-bisphosphate <=> Glycerone phosphate + D-Erythrose 4-phosphate (R01829, EC 4.1.2.13). Catalysed by fructose-bisphosphate aldolase, class II: H3L96_02085.
9) From the product of step 7: D-Erythrose 4-phosphate + D-Fructose 6-phosphate <=> Sedoheptulose 7-phosphate + D-Glyceraldehyde 3-phosphate. Reaction R08575 (tal), as in step 7 of reaction sequence 2.
10) From the product of step 8: Sedoheptulose 1,7-bisphosphate <=> Sedoheptulose 7-phosphate. Reaction R01845. No gene is listed for this step.
11) Sedoheptulose 7-phosphate + D-Glyceraldehyde 3-phosphate <=> D-Ribose 5-phosphate + D-Xylulose 5-phosphate. Reaction R01641 (tkt), as in step 6 of reaction sequence 2.
12) D-Ribose 5-phosphate <=> D-Ribulose 5-phosphate. Reaction R01056 (rpiA), as in step 5 of reaction sequence 2.
13) From the product of step 11: D-Xylulose 5-phosphate <=> D-Ribulose 5-phosphate. Reaction R01529 (rpe), as in step 4 of reaction sequence 2.
14) D-Ribulose 5-phosphate <=> D-Ribulose 1,5-bisphosphate. Reaction R01523. No gene is listed for this step.

Reaction sequence 8 (genes listed for only part of it):
1) Acetyl-CoA <=> Pyruvate. Reaction R01196 or R10866. No gene is listed for this step.
2) Pyruvate <=> Phosphoenolpyruvate. ATP + Pyruvate + H2O <=> AMP + Phosphoenolpyruvate + Orthophosphate (R00199, EC 2.7.9.2). Catalysed by pyruvate, water dikinase: ppsA (H3L96_07470).
3) Phosphoenolpyruvate <=> Oxaloacetate. Orthophosphate + Oxaloacetate <=> H2O + Phosphoenolpyruvate + CO2 (R00345, EC 4.1.1.31). Catalysed by phosphoenolpyruvate carboxylase: ppc (H3L96_01260).
4) Oxaloacetate <=> (S)-Malate. Reaction R00342 (H3L96_10790), as in step 8 of reaction sequence 3.
5) (S)-Malate <=> Fumarate. Reaction R01082 (H3L96_10980), as in step 7 of reaction sequence 3.
6) Fumarate <=> Succinate. Reaction R02164 (sdhA, H3L96_10810, sdhC, sdhD), as in step 6 of reaction sequence 3.
7) Succinate <=> Succinyl-CoA. Reaction R00405. No gene is listed for this step.
8) Succinyl-CoA <=> 2-Oxoglutarate. Reaction R01197. No gene is listed for this step.
9) 2-Oxoglutarate <=> Isocitrate. Isocitrate + NADP+ <=> 2-Oxoglutarate + CO2 + NADPH + H+ (R00267, EC 1.1.1.42). Catalysed by isocitrate dehydrogenase: icd (H3L96_09900).
10) Isocitrate <=> cis-Aconitate. Isocitrate <=> cis-Aconitate + H2O (R01900, EC 4.2.1.3). Catalysed by aconitate hydratase 2 / 2-methylisocitrate dehydratase: acnB.
11) cis-Aconitate <=> Citrate. Citrate <=> cis-Aconitate + H2O (R01325, EC 4.2.1.3). Catalysed by aconitate hydratase 2 / 2-methylisocitrate dehydratase: acnB.
12) Citrate <=> (3S)-Citryl-CoA. Reaction R01322. No gene is listed for this step.
13) (3S)-Citryl-CoA <=> Oxaloacetate + Acetyl-CoA. Reaction R00354. No gene is listed for this step.

Reaction sequence 9 (genes listed for only part of it):
1) Glycine <=> L-Serine. 5,10-Methylenetetrahydrofolate + Glycine + H2O <=> Tetrahydrofolate + L-Serine (R00945, EC 2.1.2.1). Catalysed by glycine hydroxymethyltransferase: H3L96_10095.
2) L-Serine <=> Hydroxypyruvate. Reaction R00588. No gene is listed for this step.
3) Hydroxypyruvate <=> D-Glycerate. D-Glycerate + NAD+ <=> Hydroxypyruvate + NADH + H+ (R01388, EC 1.1.1.29). Catalysed by glycerate dehydrogenase: H3L96_04875.
4) D-Glycerate <=> 2-Phospho-D-glycerate. D-Glycerate + ATP <=> 2-Phospho-D-glycerate + ADP (R08572, EC 2.7.1.165). Catalysed by glycerate 2-kinase: H3L96_08475.
5) 2-Phospho-D-glycerate <=> Phosphoenolpyruvate. 2-Phospho-D-glycerate <=> Phosphoenolpyruvate + H2O (R00658, EC 4.2.1.11). Catalysed by enolase 1/2/3: eno (H3L96_11455).
6) Phosphoenolpyruvate <=> Oxaloacetate. Reaction R00345 (ppc), as in step 3 of reaction sequence 8.
7) Oxaloacetate <=> (S)-Malate. Reaction R00342 (H3L96_10790), as in step 8 of reaction sequence 3.
8) (S)-Malate <=> L-Malyl-CoA. Reaction R01256. No gene is listed for this step.
9) L-Malyl-CoA <=> Glyoxylate. Reaction R00473. No gene is listed for this step.
10) Glyoxylate <=> Glycine. Reaction R00588. No gene is listed for this step.

Reaction sequence 10 (genes listed for only part of it):
1) Sulfate <=> Adenylyl sulfate. ATP + Sulfate <=> Diphosphate + Adenylyl sulfate (R00529, EC 2.7.7.4). Catalysed by sulfate adenylyltransferase subunit 1: H3L96_03495; sulfate adenylyltransferase subunit 2: cysD (H3L96_03485).
2) Adenylyl sulfate <=> 3'-Phosphoadenylyl sulfate. Reaction R00509. No gene is listed for this step.
3) 3'-Phosphoadenylyl sulfate <=> Sulfite. Thioredoxin + 3'-Phosphoadenylyl sulfate <=> Thioredoxin disulfide + Sulfite + Adenosine 3',5'-bisphosphate (R02021, EC 1.8.4.8). Catalysed by phosphoadenosine phosphosulfate reductase: H3L96_03480.
4) Sulfite <=> Hydrogen sulfide. Hydrogen sulfide + 3 NADP+ + 3 H2O <=> Sulfite + 3 NADPH + 3 H+ (R00858, EC 1.8.1.2). Catalysed by sulfite reductase (NADPH) flavoprotein alpha-component: H3L96_03500; sulfite reductase (NADPH) hemoprotein beta-component: cysI (H3L96_03490).

Reaction sequence 11 (genes listed for only part of it):
1) S,S-Dimethyl-beta-propiothetin <=> Dimethyl sulfide + 3-Hydroxypropanoate. Reaction R13452. No gene is listed for this step.
2) 3-Hydroxypropanoate <=> 3-Oxopropanoate (R13457). Catalysed by 3-hydroxypropionate dehydrogenase: H3L96_02170.
3) 3-Oxopropanoate <=> Acetyl-CoA. 3-Oxopropanoate + CoA + NAD+ <=> Acetyl-CoA + CO2 + NADH + H+ (R00705, EC 1.2.1.18, 1.2.1.27). Catalysed by malonate-semialdehyde dehydrogenase (acetylating) / methylmalonate-semialdehyde dehydrogenase: H3L96_02165. Alternatively: 3-Oxopropanoate + CoA + NADP+ <=> Acetyl-CoA + CO2 + NADPH + H+ (R00706, EC 1.2.1.18). Catalysed by malonate-semialdehyde dehydrogenase (acetylating) / methylmalonate-semialdehyde dehydrogenase: H3L96_02165.

Reaction sequence 12 (genes listed for only part of it):
1) Nitrate <=> Nitrite. Nitrite + Acceptor + H2O <=> Nitrate + Reduced acceptor (R00798, EC 1.7.99.-). Catalysed by nitrate reductase / nitrite oxidoreductase, alpha subunit: H3L96_11765; nitrate reductase / nitrite oxidoreductase, beta subunit: narH (H3L96_07850); nitrate reductase gamma subunit: narI (H3L96_07860). Alternatively: Nitrate + Hydroquinone <=> Nitrite + Quinone + H2O (R09497, EC 1.7.5.1). Catalysed by nitrate reductase / nitrite oxidoreductase, alpha subunit: H3L96_11765; nitrate reductase / nitrite oxidoreductase, beta subunit: narH; nitrate reductase gamma subunit: narI.
2) Nitrite <=> Ammonia. Reaction R00787 or R05712. No gene is listed for this step.

Further reactions:
* Acetyl-CoA <=> Malonyl-CoA. ATP + Acetyl-CoA + HCO3- <=> ADP + Orthophosphate + Malonyl-CoA (R00742, EC 6.4.1.2). Catalysed by acetyl-CoA carboxylase, biotin carboxylase subunit: accC (H3L96_00540); acetyl-CoA carboxylase carboxyl transferase subunit alpha: H3L96_06990; acetyl-CoA carboxylase carboxyl transferase subunit beta: H3L96_05860; acetyl-CoA carboxylase biotin carboxyl carrier protein: H3L96_00535.
* Acetoacetyl-CoA <=> Acetyl-CoA. 2 Acetyl-CoA <=> CoA + Acetoacetyl-CoA (R00238, EC 2.3.1.9). Catalysed by acetyl-CoA C-acetyltransferase: H3L96_09620.
* Oxaloacetate + Acetyl-CoA <=> Citrate. Citrate + CoA <=> Acetyl-CoA + H2O + Oxaloacetate (R00351, EC 2.3.3.1, 2.3.3.5). Catalysed by citrate synthase: gltA (H3L96_10820); 2-methylcitrate synthase: prpC.
* Isocitrate <=> Oxalosuccinate. Isocitrate + NADP+ <=> Oxalosuccinate + NADPH + H+ (R01899, EC 1.1.1.42). Catalysed by isocitrate dehydrogenase: icd.
* Oxalosuccinate <=> 2-Oxoglutarate. Oxalosuccinate <=> 2-Oxoglutarate + CO2 (R00268, EC 1.1.1.42). Catalysed by isocitrate dehydrogenase: icd.

The pathway described above: Microbial metabolism in diverse environments - Neisseria wadsworthii
KEGG pathway nwd01120
Class: Pathway map
